One subsystem of BiGGr 562_15111, a genome-scale metabolic model of Escherichia coli (genome 562.15111): 14 reactions and 10 genes.
The model file names no subsystems; reactions are grouped by the subsystem or pathway that their identifiers have in BiGG, VMH, KEGG or MetaCyc, so a group may be only a fragment of its pathway.

- L-homoserine + succinyl-CoA(5-) -> coenzyme A(4-) + O-succinyl-L-homoserinate(1-) in the cytosol. homoserine O-succinyltransferase (EC 2.3.1.46), encoded by MPCEIHND_02031.
- acetyl-CoA(4-) + L-methionine <-> N-acetyl-L-methionine(1-) + coenzyme A(4-) + hydron in the cytosol. L-amino acid N-acyltransferase, encoded by MPCEIHND_03827.
- L-cysteine zwitterion + O-succinyl-L-homoserinate(1-) -> L-cystathionine + hydron + succinate(2-) in the cytosol. O-succinylhomoserine lyase (L-cysteine) (EC 2.5.1.48), encoded by MPCEIHND_01958.
- L-cystathionine + H2O -> L-homocysteine zwitterion + ammonium + pyruvate in the cytosol. cystathionine b-lyase (EC 4.4.1.8), encoded by MPCEIHND_01028 or MPCEIHND_04043.
- (S)-S-adenosyl-L-methionine + L-homocysteine zwitterion -> S-adenosyl-L-homocysteine zwitterion + hydron + L-methionine in the cytosol. homocysteine S-methyltransferase (EC 2.1.1, 2.1.1.10), encoded by GAP.
- S-adenosyl-L-homocysteine zwitterion + H2O -> adenine + S-(5-deoxy-D-ribos-5-yl)-L-homocysteine in the cytosol. S-adenosylhomocysteine nucleosidase (EC 3.2.2.9), encoded by MPCEIHND_02543.
- S-(5-deoxy-D-ribos-5-yl)-L-homocysteine -> (S)-4,5-dihydroxypentane-2,3-dione + L-homocysteine zwitterion in the cytosol. S-ribosylhomocysteine cleavage enzyme (EC 4.4.1.21), encoded by MPCEIHND_00709.
- ATP(4-) + (S)-4,5-dihydroxypentane-2,3-dione -> ADP(3-) + (2S)-2-hydroxy-3,4-diketopentyl phosphate(2-) + hydron in the cytosol. autoinducer-2 kinase, encoded by MPCEIHND_03908.
- (S)-4,5-dihydroxypentane-2,3-dione -> (2R,4S)-2-methyl-2,4-dihydroxydihydrofuran-3-one in the cytosol. 4,5-dihydroxy-2,3-pentanedione cyclization (spontaneous), spontaneous (no gene).
- H2O + (2R,4S)-2-methyl-2,4-dihydroxydihydrofuran-3-one -> (2R,4S)-2-methyltetrahydrofuran-2,3,3,4-tetrol in the cytosol. (2R,4S)-2-methyl-2,3,3,4-tetrahydroxytetrahydrofuran synthesis (spontaneous), spontaneous (no gene).
- L-homocysteine zwitterion + S-methyl-L-methionine -> hydron + 2 L-methionine in the cytosol. Homocysteine Methyltransferase (EC 2.1.1.10), encoded by GAP.
- ATP(4-) + H2O + L-methionine -> (S)-S-adenosyl-L-methionine + phosphate + diphosphate(3-) in the cytosol. methionine adenosyltransferase (EC 2.5.1.6), encoded by MPCEIHND_00956.
- hydrogen peroxide + L-methionine -> H2O + L-methionine (S)-S-oxide in the cytosol. methionine oxidation (spontaneous), spontaneous (no gene).
- hydrogen peroxide + L-methionine -> H2O + L-methionine (R)-S-oxide in the cytosol. methionine oxidation 2 (spontaneous), spontaneous (no gene).

Subsystem: Methionine Metabolism